One subsystem of Gut microbiome atlas model msp_0222, a genome-scale metabolic model of [Clostridium] sp. CAG:354 28 25 (metagenomic species pangenome msp_0222): 9 reactions.
The model file names no subsystems; reactions are grouped by the subsystem or pathway that their identifiers have in BiGG, VMH, KEGG or MetaCyc, so a group may be only a fragment of its pathway.

- GTP + D-Mannose1-phosphate <-> PPi + GDP-mannose in the cytosol. GTP:alpha-D-mannose-1-phosphate guanylyltransferase (EC 2.7.7.13), no gene assigned.
- NADPH + D-Glucose + H+ -> NADP + Sorbitol in the cytosol. alpha-D-Glucose:NADP+ 1-oxidoreductase (EC 1.1.1.21), no gene assigned.
- NAD + Sorbitol <-> NADH + H+ + D-Fructose in the cytosol. D-Glucitol:NAD+ 2-oxidoreductase (EC 1.1.1.14, 1.1.1.15), no gene assigned.
- H+ + D-Fructose + Protein N-pros-phosphohistidine -> D-fructose-1-phosphate + Protein histidine in the cytosol. Protein-N(pai)-phosphohistidine:sugar N(pai)-phosphotransferase (EC 2.7.1.69), no gene assigned.
- ATP + D-fructose-1-phosphate -> ADP + D-fructose-1,6-bisphosphate in the cytosol. ATP:D-fructose-1-phosphate 6-phosphotransferase (EC 2.7.1.56), no gene assigned.
- D-fructose-1-phosphate -> Glycerone-phosphate + D-Glyceraldehyde in the cytosol. D-Fructose 1-phosphate D-glyceraldehyde-3-phosphate-lyase (EC 4.1.2.13), no gene assigned.
- H+ + Sorbitol + Protein N-pros-phosphohistidine -> Sorbitol 6-phosphate + Protein histidine in the cytosol. Protein-N(pai)-phosphohistidine:sugar N(pai)-phosphotransferase (EC 2.7.1.69), no gene assigned.
- NAD + Sorbitol 6-phosphate <-> NADH + H+ + D-fructose-6-phosphate in the cytosol. D-sorbitol-6-phosphate:NAD 2-oxidoreductase (EC 1.1.1.140), no gene assigned.
- NADPH + H+ + GDP-4-dehydro-D-rhamnose -> NADP + GDP-L-fucose in the cytosol. GDP-L-fucose:NADP+ 4-oxidoreductase (3,5-epimerizing) (EC 1.1.1.271), no gene assigned.

Subsystem: Fructose and mannose metabolism